Reactions with no subsystem in an organism or community that the file does not name (part 2 of 4)
Subsystem of ihsTLRv2 (opencobra/cobratoolbox), a genome-scale metabolic model of an organism or community that the file does not name. It holds 551 reactions and 302 genes.

- inhibitor of kappa light polypeptide gene enhancer in B-cells kinase alpha(dimer)/beta(dimer)/gamma(tetramer) complex + PKR (dimer)/TRAF6 (dimer) complex (4 phosphorylated) => IKK/PKR (dimer)/TRAF6 (dimer) complex in the cytosol. IKK-PKR (dimer)/TRAF6 (dimer) binding, encoded by 1147 and 3551 and 5610 and 7189 and 8517.
- IKK/PKR (dimer)/TRAF6 (dimer) complex => 4 Double stranded RNA + 2 Tumor necrosis factor receptor associated factor 6 + inhibitor of kappa light polypeptide gene enhancer in B-cells kinase alpha(dimer)/beta(dimer)/gamma(tetramer) complex (4 phosphorylated) + 2 double stranded RNA-dependent protein kinase in the cytosol. IKK/PKR (dimer)/TRAF6 (dimer) phosphorylation, encoded by 1147 and 3551 and 5610 and 7189 and 8517.
- inhibitor of kappa light polypeptide gene enhancer in B-cells kinase alpha(dimer)/beta(dimer)/gamma(tetramer) complex (4 phosphorylated) + 4 NF-kappa-B (p50/p65) complex => inhibitor of kappa light polypeptide gene enhancer in B-cells kinase alpha(dimer)/beta(dimer)/gamma(tetramer) complex + 4 NF-kappa-B (p50/p65) complex (phosphorylated) 3 in the cytosol. IKK-mediated NF-kB (p50/p65) phosphorylation, encoded by 1147 and 3551 and 8517 and 4790 and 5970.
- inhibitor of kappa light polypeptide gene enhancer in B-cells kinase alpha(dimer)/beta(dimer)/gamma(tetramer) complex + RIP1/TRAF6 (dimer)/TICAM1P complex => IKK/RIP1/TICAM1P complex in the cytosol. IKK-RIP1/TICAM1P binding, encoded by (1147 and 3551 and 8517) and 8737 and 148022 and 7189.
- 4 ATP + IKK/RIP1/TICAM1P complex => 2 Tumor necrosis factor receptor associated factor 6 + 4 H+ + 4 ADP + inhibitor of kappa light polypeptide gene enhancer in B-cells kinase alpha(dimer)/beta(dimer)/gamma(tetramer) complex (4 phosphorylated) + toll-like receptor adaptor molecule 1 + receptor (TNFRSF)-interacting serine-threonine kinase 1 in the cytosol. IKK/RIP1/TICAM1P phosphorylation, encoded by (1147 and 3551 and 8517) and 8737 and 148022 and 7189.
- 2 NF-kappa-B (p105) + inhibitor of kappa light polypeptide gene enhancer in B-cells kinase alpha(dimer)/beta(dimer)/gamma(tetramer) complex (4 phosphorylated) => inhibitor of kappa light polypeptide gene enhancer in B-cells kinase alpha(dimer)/beta(dimer)/gamma(tetramer) complex + 2 NF-kappa-B (p105) (2 phosphorylated) in the cytosol. IKK-mediated NFkB(p105) precursor phosphorylation, encoded by (1147 and 3551 and 8517) and 4790.
- inhibitor of kappa light polypeptide gene enhancer in B-cells kinase alpha(dimer)/beta(dimer)/gamma(tetramer) complex + RIP2/NOD1P complex => IKK/RIP2/NOD1P complex in the cytosol. IKK-RIP2/NOD1P binding, encoded by 1147 and 3551 and 8517 and 8767 and 10392.
- 4 ATP + IKK/RIP2/NOD1P complex => nucleotide-binding oligomerization domain protein 1 + receptor-interacting serine-threonine kinase 2 + 4 H+ + 4 ADP + inhibitor of kappa light polypeptide gene enhancer in B-cells kinase alpha(dimer)/beta(dimer)/gamma(tetramer) complex (4 phosphorylated) in the cytosol. IKK/RIP2/NOD1P phosphorylation, encoded by 1147 and 3551 and 8517 and 8767 and 10392.
- inhibitor of kappa light polypeptide gene enhancer in B-cells kinase alpha(dimer)/beta(dimer)/gamma(tetramer) complex (4 phosphorylated) + 4 NF-kappa-B (p50/p65) complex => inhibitor of kappa light polypeptide gene enhancer in B-cells kinase alpha(dimer)/beta(dimer)/gamma(tetramer) complex + 4 NF-kappa-B (p50/p65) complex (phosphorylated) 5 in the cytosol. IKK-mediated NF-kB (p50/p65) phosphorylation 2, encoded by 1147 and 3551 and 8517 and 4790 and 5970.
- inhibitor of kappa light polypeptide gene enhancer in B-cells kinase alpha(dimer)/beta(dimer)/gamma(tetramer) complex + RIP2/NOD2P complex => IKK/RIP2/NOD2P complex in the cytosol. IKK-RIP2/NOD2P binding, encoded by 1147 and 3551 and 8517 and 8767 and 64127.
- 4 ATP + IKK/RIP2/NOD2P complex => receptor-interacting serine-threonine kinase 2 + 4 H+ + 4 ADP + inhibitor of kappa light polypeptide gene enhancer in B-cells kinase alpha(dimer)/beta(dimer)/gamma(tetramer) complex (4 phosphorylated) + nucleotide-binding oligomerization domain protein 2 in the cytosol. IKK/RIP2/NOD2P phosphorylation, encoded by 1147 and 3551 and 8517 and 8767 and 64127.
- inhibitor of kappa light polypeptide gene enhancer in B-cells kinase alpha(dimer)/beta(dimer)/gamma(tetramer) complex (4 phosphorylated) + NF-kB P3 kinase => inhibitor of kappa light polypeptide gene enhancer in B-cells kinase alpha(dimer)/beta(dimer)/gamma(tetramer) complex + NF-kB P3 kinase (4 phosphorylated) in the cytosol. NF-kB P3 kinase (IKKbeta), encoded by 1147 and 3551 and 8517.
- inhibitor of kappa light polypeptide gene enhancer in B-cells kinase alpha(dimer)/beta(dimer)/gamma(tetramer) complex + RIP2/TRIP6/TRAF2 complex => IKK/RIP2/TRIP6/TRAF2 complex in the cytosol. IKK-RIP2/TRIP6/TRAF2 binding, encoded by 1147 and 3551 and 8517 and 8767 and 7205 and 7186.
- 4 ATP + IKK/RIP2/TRIP6/TRAF2 complex => receptor-interacting serine-threonine kinase 2 + thyroid hormone receptor interactor 6 + 4 H+ + 4 ADP + inhibitor of kappa light polypeptide gene enhancer in B-cells kinase alpha(dimer)/beta(dimer)/gamma(tetramer) complex (4 phosphorylated) + tumor necrosis factor (TNF) receptor-associated factor 2 in the cytosol. IKK/RIP2/TRIP6/TRAF2 phosphorylation, encoded by 1147 and 3551 and 8517 and 8767 and 7205 and 7186.
- inhibitor of kappa light polypeptide gene enhancer in B-cells kinase alpha(dimer)/beta(dimer)/gamma(tetramer) complex (4 phosphorylated) + NF-kB P5 kinase => inhibitor of kappa light polypeptide gene enhancer in B-cells kinase alpha(dimer)/beta(dimer)/gamma(tetramer) complex + NF-kB P5 kinase (4 phosphorylated) in the cytosol. NF-kB P5 kinase (IKKbeta), encoded by 1147 and 3551 and 8517.
- inhibitor of kappa light polypeptide gene enhancer in B-cells kinase alpha(dimer)/beta(dimer)/gamma(tetramer) complex + Src family kinase (generic) => inhibitor of kappa light polypeptide gene enhancer in B-cells kinase alpha/beta/gamma(dimer)/c-Src complex in the cytosol. IKKalpha/beta/gamma-cSrc binding, encoded by 1147 and 3551 and 8517 and (6714 or 640 or 2268 or 2444 or 2534 or 3055 or 3932 or 4067 or 6725 or 7525).
- inhibitor of kappa light polypeptide gene enhancer in B-cells kinase alpha(dimer)/beta(dimer)/gamma(tetramer) complex + 4 mitogen-activated protein kinase kinase kinase 14 (phosphorylated) => 4 mitogen-activated protein kinase kinase kinase 14 + inhibitor of kappa light polypeptide gene enhancer in B-cells kinase alpha(dimer)/beta(dimer)/gamma(tetramer) complex (4 phosphorylated) in the cytosol. MAP3K14-mediated IKK phosphorylation, encoded by (1147 and 3551 and 8517) and 9020.
- mitogen-activated protein kinase kinase kinase 14 + MAP3K7/IP23/1/TRAF6 (dimer)/Ubc13/Uev1A complex (3 phosphorylated, 3 ubiquitinated) => mitogen-activated protein kinase kinase kinase 14 (phosphorylated) + MAP3K7/IP23/1/TRAF6 (dimer)/Ubc13/Uev1A complex (2 phosphorylated, 3 ubiquitinated) in the cytosol. MAP3K7-mediated MAP3K14 phosphorylation, encoded by 23118 and 257397 and 10454 and 6885 and 7189 and 7334 and 7335 and (7314 or 7316 or 7311 or 6233) and 9020.
- Raf kinase inhibitory protein + mitogen-activated protein kinase kinase kinase 14 (phosphorylated) => RKIP/MAP3K14 (NIK) complex in the cytosol. RKIP-MAP3K14 binding, encoded by 5037 and 9020.
- ATP + MAP3K7/IP23/1/TRAF6 (dimer)/Ubc13/Uev1A complex (2 phosphorylated, 3 ubiquitinated) => H+ + ADP + MAP3K7/IP23/1/TRAF6 (dimer)/Ubc13/Uev1A complex (3 phosphorylated, 3 ubiquitinated) in the cytosol. MAP3K7/IP23/1/TRAF6 (dimer)/Ubc13/Uev1A autophosphorylation, encoded by 23118 and 257397 and 10454 and 6885 and 7189 and 7334 and 7335 and (7314 or 7316 or 7311 or 6233).
- inhibitor of kappa light polypeptide gene enhancer in B-cells kinase alpha(dimer)/beta(dimer)/gamma(tetramer) complex + 4 MAP3K7/IP23/1/TRAF6 (dimer)/Ubc13/Uev1A complex (3 phosphorylated, 3 ubiquitinated) => inhibitor of kappa light polypeptide gene enhancer in B-cells kinase alpha(dimer)/beta(dimer)/gamma(tetramer) complex (4 phosphorylated) + 4 MAP3K7/IP23/1/TRAF6 (dimer)/Ubc13/Uev1A complex (2 phosphorylated, 3 ubiquitinated) in the cytosol. MAP3K7-mediated IKK phosphorylation, encoded by 23118 and 257397 and 10454 and 6885 and 7189 and 7334 and 7335 and (7314 or 7316 or 7311 or 6233) and 1147 and 3551 and 8517.
- ATP + Placeholder for TLR1,2,4-11/IL-1 + MAP3K7/IP23/1/TRAF6 (dimer)/Ubc13/Uev1A complex (2 phosphorylated, 3 ubiquitinated) => H+ + ADP + MAP3K7/IP23/1/TRAF6 (dimer)/Ubc13/Uev1A complex (3 phosphorylated, 3 ubiquitinated) in the cytosol. MAP3K7/IP23/1/TRAF6 (dimer)/Ubc13/Uev1A autophosphorylation by TLR, encoded by 23118 and 257397 and 10454 and 6885 and 7189 and 7334 and 7335 and (7314 or 7316 or 7311 or 6233).
- mitogen-activated protein kinase kinase 3 + 2 MAP3K7/IP23/1/TRAF6 (dimer)/Ubc13/Uev1A complex (3 phosphorylated, 3 ubiquitinated) => mitogen-activated protein kinase kinase 3 (2 phosphorylated) + 2 MAP3K7/IP23/1/TRAF6 (dimer)/Ubc13/Uev1A complex (2 phosphorylated, 3 ubiquitinated) in the cytosol. MAP3K7-mediated MAP2K3 phosphorylation, encoded by 23118 and 257397 and 10454 and 6885 and 7189 and 7334 and 7335 and (7314 or 7316 or 7311 or 6233) and 5606.
- MAP3K7/IP23/1/TRAF6 (dimer)/Ubc13/Uev1A complex (2 phosphorylated, 3 ubiquitinated) => A001 degraded in the cytosol. MAP3K7/IP/TRAF6(dimer)/Ubc13/Uev1A degradation, encoded by 23118 and 257397 and 10454 and 6885 and 7189 and 7334 and 7335 and (7314 or 7316 or 7311 or 6233).
- mitogen-activated protein kinase kinase 4 + 2 MAP3K7/IP23/1/TRAF6 (dimer)/Ubc13/Uev1A complex (3 phosphorylated, 3 ubiquitinated) => mitogen-activated protein kinase kinase 4 (2 phosphorylated) + 2 MAP3K7/IP23/1/TRAF6 (dimer)/Ubc13/Uev1A complex (2 phosphorylated, 3 ubiquitinated) in the cytosol. MAP3K7-mediated MAP2K4 phosphorylation, encoded by 23118 and 257397 and 10454 and 6885 and 7189 and 7334 and 7335 and (7314 or 7316 or 7311 or 6233) and 6416.
- mitogen-activated protein kinase kinase 4 (2 phosphorylated) + 2 mitogen-activated protein kinase 8 => mitogen-activated protein kinase kinase 4 + 2 mitogen-activated protein kinase 8 (phosphorylated) in the cytosol. MAP2K4-mediated MAPK8 phosphorylation, encoded by 6416 and 5599.
- mitogen-activated protein kinase kinase 4 + 2 mitogen-activated protein kinase kinase kinase 1 (phosphorylated) => 2 A1901 degraded 2 + mitogen-activated protein kinase kinase 4 (2 phosphorylated) in the cytosol. MAP3K1-mediated MAP2K4 phosphorylation, encoded by 6416 and 4214.
- IRAK1/TIFA/TRAF6 (dimer)/Ubc13/Uev1A/MAP3K3 complex (3 phosphorylated, 3 ubiquitinated + mitogen-activated protein kinase kinase 4 => mitogen-activated protein kinase kinase kinase 3 + IRAK1/TIFA/TRAF6 (dimer)/Ubc13/Uev1A complex (2 phosphorylated, 3 ubiquitinated) + mitogen-activated protein kinase kinase 4 (2 phosphorylated) in the cytosol. MAP3K3-mediated MAP2K4 phosphorylation, encoded by (6416 and 3654 and 92610 and 7189 and 4215 and 7334 and 7335) and (7314 or 7316 or 7311 or 6233).
- IRAK1/TIFA/TRAF6 (dimer)/Ubc13/Uev1A complex (2 phosphorylated, 3 ubiquitinated) + ECSIT => IRAK1/TIFA/TRAF6 (dimer)/Ubc13/Uev1A/ECSIT complex (2 phosphorylated, 3 ubiquitinated) in the cytosol. IRAK1/TRAF6 (dimer)/TIFA/Ubc13/Uev1A-ECSIT binding, encoded by 3654 and 92610 and 7186 and 7334 and 7335 and 51295 and (7316 or 7311 or 6233 or 7314).
- Full length mitogen activated protein kinase kinase kinase 1 + caspase 3 + IRAK1/TIFA/TRAF6 (dimer)/Ubc13/Uev1A/ECSIT complex (2 phosphorylated, 3 ubiquitinated) => IRAK1/TIFA/TRAF6 (dimer)/Ubc13/Uev1A/ECSIT/full length MAP3K1/caspase3 complex (2 phosphorylated, 3 ubiquitinated) in the cytosol. IRAK1/TIFA/TRAF6 (dimer)/Ubc13/Uev1A/ECSIT-full length MAP3K1-caspase3 binding, encoded by 836 and 4214 and (3654 and 92610 and 7186 and 7334 and 7335 and 51295) and (7316 or 7311 or 6233 or 7314).
- IRAK1/TIFA/TRAF6 (dimer)/Ubc13/Uev1A/ECSIT/full length MAP3K1/caspase3 complex (2 phosphorylated, 3 ubiquitinated) => tumor necrosis factor (TNF)-associated factor (TRAF)-interacting protein with a forkhead-associated domain + ubiquitin-conjugating enzyme E2N (UBC13 homolog) + ubiquitin-conjugating enzyme E2 variant 1 + 2 Ubiquitin + caspase 3 + ECSIT + interleukin-1 receptor associated kinase 1 (2 phosphorylated, ubiquitinated) + mitogen-activated protein kinase kinase kinase 1 + tumor necrosis factor receptor associated factor 6 (dimer) in the cytosol. full length MAP3K1 processing, encoded by 3654 and 92610 and 7189 and 7334 and 7335 and 51295 and 4214 and 836 and (7314 or 7316 or 7311 or 6233).
- interleukin-1 receptor associated kinase 1 (2 phosphorylated, ubiquitinated) => A153 (degraded) in the cytosol. IRAK1 degradation, encoded by 3654 and (7316 or 7311 or 6233 or 7314).
- mitogen-activated protein kinase kinase kinase 1 => A1901 degraded 2 in the cytosol. MAP3K1 degradation 2, encoded by 4214.
- ATP + mitogen-activated protein kinase kinase kinase 1 => H+ + ADP + mitogen-activated protein kinase kinase kinase 1 (phosphorylated) in the cytosol. MAP3K1 autophosphorylation, encoded by 4214.
- inhibitor of kappa light polypeptide gene enhancer in B-cells kinase alpha(dimer)/beta(dimer)/gamma(tetramer) complex + 4 mitogen-activated protein kinase kinase kinase 1 (phosphorylated) => 4 A1901 degraded 2 + inhibitor of kappa light polypeptide gene enhancer in B-cells kinase alpha(dimer)/beta(dimer)/gamma(tetramer) complex (4 phosphorylated) in the cytosol. MAP3K1-mediated IKK phosphorylation, encoded by (1147 and 3551 and 8517) and 4214.
- mitogen-activated protein kinase kinase 7 + 2 mitogen-activated protein kinase kinase kinase 1 (phosphorylated) => 2 A1901 degraded 2 + mitogen-activated protein kinase kinase 7 (2 phosphorylation) in the cytosol. MAP3K1-mediated MAP2K7 phosphorylation, encoded by 5609 and 4214.
- 2 mitogen-activated protein kinase 8 (phosphorylated) + mitogen-activated protein kinase kinase 7 (2 phosphorylation) => mitogen-activated protein kinase kinase 7 + 2 mitogen-activated protein kinase 8 (2 phosphorylated) in the cytosol. MAP2K7-mediated MAPK8 phosphorylation, encoded by 5609 and 5599.
- IRAK1/TIFA/TRAF6 (dimer)/Ubc13/Uev1A/MAP3K3 complex (3 phosphorylated, 3 ubiquitinated + mitogen-activated protein kinase kinase 7 => mitogen-activated protein kinase kinase kinase 3 + IRAK1/TIFA/TRAF6 (dimer)/Ubc13/Uev1A complex (2 phosphorylated, 3 ubiquitinated) + mitogen-activated protein kinase kinase 7 (2 phosphorylation) in the cytosol. MAP3K3-mediated MAP2K7 phosphorylation, encoded by (5609 and 3654 and 92610 and 7189 and 4215 and 7334 and 7335) and (7314 or 7316 or 7311 or 6233).
- mitogen-activated protein kinase kinase kinase 3 + IRAK1/TIFA/TRAF6 (dimer)/Ubc13/Uev1A complex (2 phosphorylated, 3 ubiquitinated) => IRAK1/TIFA/TRAF6 (dimer)/Ubc13/Uev1A/MAP3K3 complex (2 phosphorylated, 3 ubiquitinated) in the cytosol. IRAK1/TRAF6 (dimer)/TIFA/Ubc13/Uev1A-MAP3K3 binding, encoded by 3654 and 92610 and 7186 and 7334 and 7335 and 4215 and (7316 or 7311 or 6233 or 7314).
- 2 ATP + IRAK1/TIFA/TRAF6 (dimer)/Ubc13/Uev1A/MAP3K3 complex (2 phosphorylated, 3 ubiquitinated) => 2 H+ + 2 ADP + IRAK1/TIFA/TRAF6 (dimer)/Ubc13/Uev1A/MAP3K3 complex (3 phosphorylated, 3 ubiquitinated in the cytosol. IRAK1/TRAF6 (dimer)/TIFA/Ubc13/Uev1A/MAP3K3 autophosphorylation, encoded by 3654 and 92610 and 7186 and 7334 and 7335 and 4215 and (7316 or 7311 or 6233 or 7314).
- IRAK1/TIFA/TRAF6 (dimer)/Ubc13/Uev1A/MAP3K3 complex (3 phosphorylated, 3 ubiquitinated + mitogen-activated protein kinase kinase 3 => mitogen-activated protein kinase kinase kinase 3 + IRAK1/TIFA/TRAF6 (dimer)/Ubc13/Uev1A complex (2 phosphorylated, 3 ubiquitinated) + mitogen-activated protein kinase kinase 3 (2 phosphorylated) in the cytosol. MAP3K3-mediated MAP2K3 phosphorylation, encoded by (5606 and 3654 and 92610 and 7189 and 4215 and 7334 and 7335) and (7314 or 7316 or 7311 or 6233).
- IRAK1/TIFA/TRAF6 (dimer)/Ubc13/Uev1A complex (2 phosphorylated, 3 ubiquitinated) + mitogen-activated protein kinase kinase kinase 5 (phosphorylated) => IRAK1/TIFA/TRAF6 (dimer)/Ubc13/Uev1A/MAP3K5 complex (3 phosphorylated, 3 ubiquitinated) in the cytosol. IRAK1/TRAF6 (dimer)/TIFA/Ubc13/Uev1A-MAP3K5 binding, encoded by 3654 and 92610 and 7186 and 7334 and 7335 and 4217 and (7316 or 7311 or 6233 or 7314).
- 2 IRAK1/TIFA/TRAF6 (dimer)/Ubc13/Uev1A/MAP3K5 complex (3 phosphorylated, 3 ubiquitinated) + mitogen-activated protein kinase kinase 3 => 2 mitogen-activated protein kinase kinase kinase 5 + 2 IRAK1/TIFA/TRAF6 (dimer)/Ubc13/Uev1A complex (2 phosphorylated, 3 ubiquitinated) + mitogen-activated protein kinase kinase 3 (2 phosphorylated) in the cytosol. MAP3K5-mediated MAP2K3 phosphorylation, encoded by (5606 and 3654 and 92610 and 7189 and 4217 and 7334 and 7335) and (7314 or 7316 or 7311 or 6233).
- IRAK1/TIFA/TRAF6 (dimer)/Ubc13/Uev1A complex (2 phosphorylated, 3 ubiquitinated) + MAP3K7/MAP3K7IP1/MAP3K7IP2/3 complex => IRAK1/TIFA/TRAF6 (dimer)/Ubc13/Uev1A/MAP3K7/IP123 complex (2 phosphorylated, 3 ubiquitinated) in the cytosol. IRAK1/TRAF6 (dimer)/TIFA/Ubc13/Uev1A-MAP3K7/IP23/1 binding, encoded by 3654 and 92610 and 7186 and 7334 and 7335 and 6885 and 10454 and 23118 and 257397 and (7316 or 7311 or 6233 or 7314).
- 2 ATP + IRAK1/TIFA/TRAF6 (dimer)/Ubc13/Uev1A/MAP3K7/IP123 complex (2 phosphorylated, 3 ubiquitinated) => 2 H+ + 2 ADP + IRAK1/TIFA/TRAF6 (dimer)/Ubc13/Uev1A/MAP3K7/IP123 complex (4 phosphorylated, 3 ubiquitinated) in the cytosol. IRAK1/TRAF6 (dimer)/TIFA/Ubc13/Uev1A/MAP3K7/IP23/1 phosphorylation, encoded by 3654 and 92610 and 7186 and 7334 and 7335 and 6885 and 10454 and 23118 and 257397 and (7316 or 7311 or 6233 or 7314).
- IRAK1/TIFA/TRAF6 (dimer)/Ubc13/Uev1A/MAP3K7/IP123 complex (4 phosphorylated, 3 ubiquitinated) => tumor necrosis factor (TNF)-associated factor (TRAF)-interacting protein with a forkhead-associated domain + interleukin-1 receptor associated kinase 1 (2 phosphorylated, ubiquitinated) + MAP3K7IP23/1/MAP3K7/TRAF6 (dimer)/Ubc13/Uev1A complex (2 phosphorylated, 2 ubiquitinated) in the cytosol. TRAF6 (dimer)/Ubc13/Uev1A/MAP3K7/IP23/1-IRAK1-TIFA dissociation, encoded by 3654 and 92610 and 7186 and 7334 and 7335 and 6885 and 10454 and 23118 and 257397 and (7316 or 7311 or 6233 or 7314).
- Ubiquitin + MAP3K7IP23/1/MAP3K7/TRAF6 (dimer)/Ubc13/Uev1A complex (2 phosphorylated, 2 ubiquitinated) => MAP3K7/IP23/1/TRAF6 (dimer)/Ubc13/Uev1A complex (2 phosphorylated, 3 ubiquitinated) in the cytosol. MAP3K7/IP23/1/TRAF6 (dimer)/Ubc13/Uev1A autoubiquitination, encoded by 23118 and 257397 and 10454 and 6885 and 7189 and 7334 and 7335 and (7314 or 7316 or 7311 or 6233).
- tumor necrosis factor (TNF)-associated factor (TRAF)-interacting protein with a forkhead-associated domain + ubiquitin-conjugating enzyme E2N (UBC13 homolog) + ubiquitin-conjugating enzyme E2 variant 1 + tumor necrosis factor receptor associated factor 6 (dimer) + IRAK1/IRAK4/MyD88 (dimer)/TIR complex (2 phosphorylated) => IRAK1/IRAK4/MyD88 (dimer)/TIR/TRAF6 (dimer)/Ubc13/Uev1A/TIFA complex (2 phosphorylated) in the cytosol. IRAK1/IRAK4/MyD88 (dimer)/TIR-Ubc13-Uev1A-TIFA-TRAF6 (dimer) binding, encoded by 7189 and 92610 and 7335 and 7334 and 3654 and 4615 and 51135.
- Pellino 1 + IRAK1/IRAK4/MyD88 (dimer)/TIR/TRAF6 (dimer)/Ubc13/Uev1A/TIFA complex (2 phosphorylated) => pellino1/TIR/MyD88(dimer)/IRAK4 complex + IRAK1/TIFA/TRAF6 (dimer)/Ubc13/Uev1A complex (2 phosphorylated) in the cytosol. IRAK1/TRAF6 (dimer)/TIFA/Ubc13/Uev1A-TIR/MyD88 (dimer)/IRAK4 dissociation, encoded by 3654 and 4615 and 51135 and 57162 and 7189 and 7334 and 7335 and 92610.
- 3 Ubiquitin + IRAK1/TIFA/TRAF6 (dimer)/Ubc13/Uev1A complex (2 phosphorylated) => IRAK1/TIFA/TRAF6 (dimer)/Ubc13/Uev1A complex (2 phosphorylated, 3 ubiquitinated) in the cytosol. IRAK1/TIFA/TRAF6 (dimer)/Ubc13/Uev1A triubiquitination, encoded by 3654 and 92610 and 7186 and 7334 and 7335 and 7314 and 7316 and 7311 and 6233.
- A20 (protein) + IRAK1/TIFA/TRAF6 (dimer)/Ubc13/Uev1A complex (2 phosphorylated, 3 ubiquitinated) => IRAK1/TIFA/TRAF6 (dimer)/Ubc13/Uev1A/A20 complex (2 phosphorylated, 3 ubiquitinated) in the cytosol. IRAK1/TIFA/TRAF6 (dimer)/Ubc13/Uev1A-A20 binding, encoded by 7128 and 3654 and 92610 and 7186 and 7334 and 7335 and 51295 and (7316 or 7311 or 6233 or 7314).
- IRAK1/TIFA/TRAF6 (dimer)/Ubc13/Uev1A/A20 complex (2 phosphorylated, 3 ubiquitinated) => A20 (protein) + 3 Ubiquitin + IRAK1/TIFA/TRAF6 (dimer)/Ubc13/Uev1A complex (2 phosphorylated) in the cytosol. A20-mediated IRAK1/TIFA/TRAF6 (dimer)/Ubc13/Uev1A deubiquitination, encoded by 3654 and 92610 and 7189 and 7334 and 7335 and 7128 and (7314 or 7316 or 7311 or 6233).
- A20 (protein) + A20-binding inhibitor of NF-kB activation => ABIN/A20 complex in the cytosol. ABIN-A20 binding, encoded by 7128 and (79931 or 79155 or 10318).
- BTK/c-Cbl complex + Ubiquitin + H2O => phosphatidylinositol-3,4,5-trisphosphate (Homo sapiens) + Bruton agammaglobulinemia tyrosine kinase (2 phosphorylated, 1 ubi, inactive form) + c-Cbl + Phosphate in the cytosol. BTK ubiquitination, encoded by (7314 or 7316 or 7311 or 6233) and (695 and 867).
- Bruton agammaglobulinemia tyrosine kinase (2 phosphorylated, 1 ubi, inactive form) => A1115 (degraded) in the cytosol. BTK degradation, encoded by 695 and (7314 or 7316 or 7311 or 6233).
- c-Cbl + Src family kinase (generic) (phosphorylated) => Src family kinase (generic) + c-Cbl (phosphorylated) in the cytosol. Src kinase-mediated c-Cbl phosphorylation, encoded by 867 and (2268 or 2444 or 2534 or 3055 or 3932 or 4067 or 640 or 6714 or 6725 or 7525).
- Bruton agammaglobulinemia tyrosine kinase (2 phosphorylated, active form) + c-Cbl (phosphorylated) => BTK/c-Cbl complex in the cytosol. BTK-cCbl binding, encoded by 695 and 867.
- Src family kinase (generic) + ATP => H+ + ADP + Src family kinase (generic) (phosphorylated) in the cytosol. Src kinase autophosphorylation, encoded by 2268 or 2444 or 2534 or 3055 or 3932 or 4067 or 640 or 6714 or 6725 or 7525.
- Raf-1 + p21/Cdc42/Rac1-activated kinase 1 (activated, phosphorylated) + Src family kinase (generic) (phosphorylated) => Src family kinase (generic) + Cdc42/GTP complex + Raf-1 (2 phosphorylated) + p21/Cdc42/Rac1-activated kinase 1 in the cytosol. PAK1- and SRCK-mediated Raf-1 phosphorylation, encoded by 998 and 5058 and 5894 and (640 or 2268 or 2444 or 2534 or 3055 or 3932 or 4067 or 6714 or 6725 or 7525).
- p21/Cdc42/Rac1-activated kinase 1 + Rho family small GTP-binding protein Rac1/gtp complex => p21/Cdc42/Rac1-activated kinase 1 (activated) in the cytosol. PAK1-Rac1/GTP binding, encoded by 5058 and 5879.
- 2 unknown kinase (generic) (phosphorylated) + Raf-1 (2 phosphorylated) => 2 unknown kinase (generic) + Raf-1 (4 phosphorylated) in the cytosol. unknown kinase phosphorylation of Raf-1, encoded by 5894.
- ATP + unknown kinase (generic) => H+ + ADP + unknown kinase (generic) (phosphorylated) in the cytosol. unknown kinase autophosphorylation, no gene assigned.
- Raf-1 (4 phosphorylated) + 4 unknown phosphatase (generic) => Raf-1 + 4 unknown phosphatase (generic) (phosphorylated) in the cytosol. Unknown phosphatase-mediated Raf-1 dephosphorylation, encoded by 5894.
- H2O + unknown phosphatase (generic) (phosphorylated) => Phosphate + unknown phosphatase (generic) in the cytosol. unknown phosphatase dephosphorylation (regeneration), no gene assigned.
- 2 unknown deacetylase (generic) + 5 unknown phosphatase (generic) + NF-kappa-B (p50/p65)/I-kappa-B-alpha complex (5 phosphorylated, 2 acetylated) => 2 unknown deacetylase (generic) (acetylated) + 5 unknown phosphatase (generic) (phosphorylated) + NF-kappa-B (p50/p65)/I-kappa-B-alpha complex in the cytosol. unknown mechanism of NF-kB (p50/p65) dephosphorylation/deacetylation, encoded by 4790 and 5970 and 4792.
- H2O + unknown deacetylase (generic) (acetylated) => Acetate + H+ + unknown deacetylase (generic) in the cytosol. unknown deacetylase deacetylation, no gene assigned.
- 5 unknown deacetylase (generic) + 5 unknown phosphatase (generic) + NF-kappa-B (p50/p65)/I-kappa-B-alpha complex (5 phosphorylated, 5 acetylated) => 5 unknown deacetylase (generic) (acetylated) + 5 unknown phosphatase (generic) (phosphorylated) + NF-kappa-B (p50/p65)/I-kappa-B-alpha complex in the cytosol. unknown mechanism of NF-kB (p50/p65) dephosphorylation/deacetylation 2, encoded by 4790 and 5970 and 4792.
- 5 unknown phosphatase (generic) + NF-kappa-B (p50/p65)/I-kappa-B-alpha complex (5 phosphorylated) => 5 unknown phosphatase (generic) (phosphorylated) + NF-kappa-B (p50/p65)/I-kappa-B-alpha complex in the cytosol. unknown mechanism of NF-kB (p50/p65) dephosphorylation, encoded by 4790 and 5970 and 4792.
- Raf-1 + p21/Cdc42/Rac1-activated kinase 1 (activated, phosphorylated) + Src family kinase (generic) (phosphorylated) => Src family kinase (generic) + Raf-1 (2 phosphorylated) + p21/Cdc42/Rac1-activated kinase 1 + Rho family small GTP-binding protein Rac1/gtp complex in the cytosol. PAK1- and SRCK-mediated Raf-1 phosphorylation 2, encoded by 5879 and 5058 and 5894 and (640 or 2268 or 2444 or 2534 or 3055 or 3932 or 4067 or 6714 or 6725 or 7525).
- H2O + Rho family small GTP-binding protein Rac1/gtp complex => Rho family small GTP-binding protein Rac1/gdp complex + H+ + Phosphate in the cytosol. Rac1 dephosphorylation, encoded by 5879.
- Rho family small GTP-binding protein Rac1/gdp complex + vav 1 proto-oncogene (phosphorylated) => Rac1/Vav1 complex in the cytosol. Rac1-Vav1 binding, encoded by 5879 and 7409.
- H2O + GTP + Rac1/Vav1 complex => Phosphate + vav 1 proto-oncogene + GDP + Rho family small GTP-binding protein Rac1/gtp complex in the cytosol. Rac1 phosphorylation, encoded by 5879 and 7409.
- Bruton agammaglobulinemia tyrosine kinase (2 phosphorylated, active form) + 2 vav 1 proto-oncogene => Bruton's tyrosine kinase/phosphoinositol 3,4,5-trisphosphate complex + 2 vav 1 proto-oncogene (phosphorylated) in the cytosol. BTK-mediated Vav1 phosphorylation, encoded by 695 and 7409.
- Bruton's tyrosine kinase/phosphoinositol 3,4,5-trisphosphate complex + Src family kinase (generic) (phosphorylated) => Src family kinase (generic) + Bruton agammaglobulinemia tyrosine kinase (1 phosphorylated) in the cytosol. Src family tyrosine kinase-mediated BTK phosphorylation, encoded by (640 or 2268 or 2444 or 2534 or 3055 or 3932 or 4067 or 6714 or 6725 or 7525) and 695.
- ATP + Bruton agammaglobulinemia tyrosine kinase (1 phosphorylated) => H+ + ADP + Bruton agammaglobulinemia tyrosine kinase (2 phosphorylated, active form) in the cytosol. BTK autophosphorylation, encoded by 695.
- Bruton agammaglobulinemia tyrosine kinase (2 phosphorylated, active form) + 2 phospholipase C, gamma 1 => Bruton's tyrosine kinase/phosphoinositol 3,4,5-trisphosphate complex + 2 phospholipase C, gamma 1 (phosphorylated) in the cytosol. BTK-mediated PLCgamma phosphorylation, encoded by 695 and (5335 or 5336).
- phospholipase C, gamma 1 (phosphorylated) + phosphatidylinositol 4,5-bisphosphate (Homo sapiens) => PI(4,5)P2-phospholipase C gamma complex in the cytosol. PI(4,5)P2-phospholipase C gamma binding, encoded by 5335 and 5336.
- 2 H2O + PI(4,5)P2-phospholipase C gamma complex => H+ + phospholipase C, gamma 1 + Phosphate + diacylglycerol (homo sapiens) + 1D-myo-Inositol 1,4,5-trisphosphate in the cytosol. PI(4,5)P2 hydrolysis 2, encoded by 5330.
- diacylglycerol kinase (phosphorylated) + diacylglycerol (homo sapiens) => diacylglycerol kinase (generic) + phosphatidic acid (homo sapiens) in the cytosol. DAGK-mediated dag_hs phosphorylation, encoded by 1606 or 1607 or 1608 or 1609 or 8527 or 160851 or 8525 or 8526 or 139189 or 9162.
- ATP + diacylglycerol kinase (generic) => H+ + ADP + diacylglycerol kinase (phosphorylated) in the cytosol. DAGK phosphorylation, encoded by 1606 or 1607 or 1608 or 1609 or 8527 or 160851 or 8525 or 8526 or 139189 or 9162.
- protein kinase C (zeta isoform) + phosphatidic acid (homo sapiens) => PKCzeta/phosphatidic acid complex in the cytosol. PKCzeta-phosphatidyl acid binding, encoded by 5590.
- ATP + PKCzeta/phosphatidic acid complex => H+ + ADP + phosphatidic acid (homo sapiens) + protein kinase C (zeta isoform) (phosphorylated) in the cytosol. PKCzeta/phosphatidic acid autophosphorylation, encoded by 5590.
- NF-kappa-B (p50/p65) complex + protein kinase C (zeta isoform) (phosphorylated) => protein kinase C (zeta isoform) + NF-kappa-B (p50/p65) complex (phosphorylated) 2 in the cytosol. PKCzeta-mediated NF-kB (p50/p65) phosphorylation, encoded by 4790 and 5970 and 5590.
- 20 NF-kB P4 kinase (phosphorylated) + 5 NF-kB P3 kinase (4 phosphorylated) + 5 NF-kB P5 kinase (4 phosphorylated) + 4 NF-kB P1 kinase (5 phosphorylated) + 20 NF-kappa-B (p50/p65) complex (phosphorylated) 2 => 20 NF-kB P4 kinase + 5 NF-kB P3 kinase + 5 NF-kB P5 kinase + 4 NF-kB P1 kinase + 20 NF-kappa-B (p50/p65) complex (5 phosphorylated) in the cytosol. NF-kB(P2 phosphorylated) (p50/p65) phosphorylation, encoded by 4790 and 5970.
- mitogen- and stress-activated protein kinase 1 (5 phosphorylated) + NF-kB P1 kinase => mitogen- and stress-activated protein kinase 1 + NF-kB P1 kinase (5 phosphorylated) in the cytosol. NF-kB P1 kinase (MSK1), encoded by 9252.
- 20 NF-kB P4 kinase (phosphorylated) + 20 NF-kappa-B (p50/p65) complex (phosphorylated) 3 + 5 NF-kB P5 kinase (4 phosphorylated) + 4 NF-kB P1 kinase (5 phosphorylated) + 20 NF-kB P2 kinase (phosphorylated) => 20 NF-kB P4 kinase + 5 NF-kB P5 kinase + 4 NF-kB P1 kinase + 20 NF-kappa-B (p50/p65) complex (5 phosphorylated) + 20 NF-kB P2 kinase in the cytosol. NF-kB(P3 phosphorylated) (p50/p65) phosphorylation, encoded by 4790 and 5970.
- NF-kB P1 kinase + 5 protein kinase A, catalytic subunit (phosphorylated) => NF-kB P1 kinase (5 phosphorylated) + 5 protein kinase A, catalytic subunit in the cytosol. NF-kB P1 kinase (PKAc), encoded by 5566 or 5567 or 5568.
- 20 NF-kappa-B (p50/p65) complex (phosphorylated) 4 + 5 NF-kB P3 kinase (4 phosphorylated) + 5 NF-kB P5 kinase (4 phosphorylated) + 4 NF-kB P1 kinase (5 phosphorylated) + 20 NF-kB P2 kinase (phosphorylated) => 5 NF-kB P3 kinase + 5 NF-kB P5 kinase + 4 NF-kB P1 kinase + 20 NF-kappa-B (p50/p65) complex (5 phosphorylated) + 20 NF-kB P2 kinase in the cytosol. NF-kB(P4 phosphorylated) (p50/p65) phosphorylation, encoded by 4790 and 5970.
- NF-kB P2 kinase + protein kinase C (zeta isoform) (phosphorylated) => protein kinase C (zeta isoform) + NF-kB P2 kinase (phosphorylated) in the cytosol. NF-kB P2 kinase (PKCz), encoded by 5590.
- 4 NF-kB P4 kinase (phosphorylated) + NF-kB P3 kinase (4 phosphorylated) + NF-kB P5 kinase (4 phosphorylated) + 4 NF-kappa-B (p50/p65) complex (phosphorylated) + 4 NF-kB P2 kinase (phosphorylated) => 4 NF-kB P4 kinase + NF-kB P3 kinase + NF-kB P5 kinase + 4 NF-kappa-B (p50/p65) complex (5 phosphorylated) + 4 NF-kB P2 kinase in the cytosol. NF-kB(P1 phosphorylated) (p50/p65) phosphorylation, encoded by 4790 and 5970.
- 4 glycogen synthase kinase 3 beta (phosphorylated) + NF-kB P3 kinase => 4 glycogen synthase kinase 3 beta + NF-kB P3 kinase (4 phosphorylated) in the cytosol. NF-kB P3 kinase (GSK3b), encoded by 2932.
- glycogen synthase kinase 3 beta + ATP => H+ + ADP + glycogen synthase kinase 3 beta (phosphorylated) in the cytosol. GSK3B autophosphorylation, encoded by 2932.
- glycogen synthase kinase 3 beta (phosphorylated) + NF-kappa-B (p50/p65) complex => glycogen synthase kinase 3 beta + NF-kappa-B (p50/p65) complex (phosphorylated) 3 in the cytosol. GSK3beta-mediated NF-kB (p50/p65) phosphorylation, encoded by 2932 and (4790 and 5970).
- 20 NF-kB P4 kinase (phosphorylated) + 5 NF-kB P3 kinase (4 phosphorylated) + 20 NF-kappa-B (p50/p65) complex (phosphorylated) 5 + 4 NF-kB P1 kinase (5 phosphorylated) + 20 NF-kB P2 kinase (phosphorylated) => 20 NF-kB P4 kinase + 5 NF-kB P3 kinase + 4 NF-kB P1 kinase + 20 NF-kappa-B (p50/p65) complex (5 phosphorylated) + 20 NF-kB P2 kinase in the cytosol. NF-kB(P5 phosphorylated) (p50/p65) phosphorylation, encoded by 4790 and 5970.
- NF-kB P3 kinase + 4 inhibitor of kappa light polypeptide gene enhancer in B-cells kinase epsilon (phosphorylated) => NF-kB P3 kinase (4 phosphorylated) + 4 inhibitor of kappa light polypeptide gene enhancer in B-cells kinase epsilon in the cytosol. NF-kB P3 kinase (IKKe), encoded by 9641.
- inhibitor of kappa light polypeptide gene enhancer in B-cells kinase epsilon + toll-like receptor adaptor molecule 1 (activated) => TICAM1P/IKKe complex in the cytosol. TICAM1P-IKKE binding, encoded by 148022 and 9641.
- ATP + TICAM1P/IKKe complex => H+ + ADP + inhibitor of kappa light polypeptide gene enhancer in B-cells kinase epsilon (phosphorylated) + toll-like receptor adaptor molecule 1 in the cytosol. IKKepsilon autophosphorylation, encoded by 9641 and 148022.
- interferon regulatory factor 3 + 2 inhibitor of kappa light polypeptide gene enhancer in B-cells kinase epsilon (phosphorylated) => 2 inhibitor of kappa light polypeptide gene enhancer in B-cells kinase epsilon + interferon regulatory factor 3 (2 phosphorylated) in the cytosol. IKKe-mediated IRF3 phosphorylation, encoded by 9641 and 3661.
- 2 interferon regulatory factor 3 (2 phosphorylated) => interferon regulatory factor 3 (2 phosphorylated, dimer) in the cytosol. IRF3 (2 phosphorylated) dimerization, encoded by 3661.
- NF-kappa-B (p50/p65) complex + inhibitor of kappa light polypeptide gene enhancer in B-cells kinase epsilon (phosphorylated) => NF-kappa-B (p50/p65) complex (phosphorylated) 3 + inhibitor of kappa light polypeptide gene enhancer in B-cells kinase epsilon in the cytosol. IKKepsilon-mediated NF-kB (p50/p65) phosphorylation, encoded by 9641 and 4790 and 5970.
- NF-kappa-B (p50/p65) complex + inhibitor of kappa light polypeptide gene enhancer in B-cells kinase epsilon (phosphorylated) => inhibitor of kappa light polypeptide gene enhancer in B-cells kinase epsilon + NF-kappa-B (p50/p65) complex (phosphorylated) 5 in the cytosol. IKKepsilon-mediated NF-kB (p50/p65) phosphorylation 2, encoded by 9641 and 4790 and 5970.
- 4 inhibitor of kappa light polypeptide gene enhancer in B-cells kinase epsilon (phosphorylated) + NF-kB P5 kinase => 4 inhibitor of kappa light polypeptide gene enhancer in B-cells kinase epsilon + NF-kB P5 kinase (4 phosphorylated) in the cytosol. NF-kB P5 kinase (IKKe), encoded by 9641.
- 2 Ubiquitin + 2 inhibitor of kappa light polypeptide gene enhancer in B-cells kinase epsilon (phosphorylated) + MyD88 (dimer)/TRAF6 (dimer)/IRF7 complex => tumor necrosis factor (TNF) receptor-associated factor 6 (ubiquitinated, dimer) + 2 inhibitor of kappa light polypeptide gene enhancer in B-cells kinase epsilon + interferon regulatory factor 7 (2 phosphorylated) + Myeloid differentiation primary response 88 (dimer) in the cytosol. IKKe-mediated MyD88/IRF7/TRAF6 (dimer) dissociation, encoded by 3665 and 4615 and 7189 and 9641 and (6233 or 7311 or 7314 or 7316).
- ST2L + toll-interleukin 1 receptor (TIR) domain containing adaptor protein + Myeloid differentiation primary response 88 (dimer) => ST2L/TIRAP/MyD88(dimer) complex in the cytosol. ST2L-TIRAP-MyD88 binding, encoded by 9173 and 114609 and 4615.
- Toll/interleukin-1 receptor domain + Myeloid differentiation primary response 88 (dimer) + Toll-like receptor 1/10 ligand complex => Toll-like receptor 1/10 ligand (generic) + TIR/MyD88(dimer) complex + Toll-like receptor 1 + Toll-like receptor 10 in the cytosol. TLR1/10-mediated TIR-MyD88 binding, encoded by 4615 and 7096 and 81793.
- TIR/MyD88(dimer) complex + Fas (TNFRSF6)-associated via death domain => TIR/MyD88 (dimer)/FADD complex in the cytosol. TIR/MyD88 (dimer)/FADD complex, encoded by 4615 and 8772.
- procaspase 8 + TIR/MyD88 (dimer)/FADD complex => Fas-associated death domain/pro-caspase 8 complex + TIR/MyD88(dimer) complex in the cytosol. FADD-pro caspase8 binding, encoded by 841 and 4615 and 8772.
- Fas-associated death domain/pro-caspase 8 complex => caspase 8 + Fas (TNFRSF6)-associated via death domain in the cytosol. pro-caspase8 processing, encoded by 841 and 8772.
- TIR domain/TIRAP/MyD88(dimer) complex + Fas (TNFRSF6)-associated via death domain => TIR/TIRAP/MyD88 (dimer)/FADD complex in the cytosol. TIR/TIRAP/MyD88 (dimer)/FADD complex, encoded by 114609 and 4615 and 8772.
- procaspase 8 + TIR/TIRAP/MyD88 (dimer)/FADD complex => Fas-associated death domain/pro-caspase 8 complex + TIR domain/TIRAP/MyD88(dimer) complex in the cytosol. FADD-pro caspase8 binding 2, encoded by 4615 and 841 and 8772 and 114609.
- Interleukin-1 receptor associated kinase 4 + TIR domain/TIRAP/MyD88(dimer) complex => TIR/TIRAP/MyD88(dimer)/IRAK4 complex in the cytosol. TIR/TIRAP/MyD88-IRAK4 binding, encoded by 114609 and 4615 and 51135.
- Interleukin-1 receptor associated kinase 2 + TIR/TIRAP/MyD88(dimer)/IRAK4 complex => TIR/TIRAP/MyD88(dimer)/IRAK4/IRAK2 complex in the cytosol. TIR/TIRAP/MyD88/IRAK4-IRAK2 binding, encoded by 114609 and 4615 and 51135 and 3656.